1496.3070.PATRIC.KEGGprot.bhi (csbl/cdifficile_diet_interactions): Drug metabolism - other enzymes
Organism: an organism or community that the file does not name
9 reactions and 14 genes.
The model file names no subsystems; reactions are grouped by the subsystem or pathway that their identifiers have in BiGG, VMH, KEGG or MetaCyc, so a group may be only a fragment of its pathway.
Identifiers like cdf:CD630_24380 are KEGG genes, often of other species, which seem to stand in for this genome's matching genes.

- 5'-Deoxy-5-fluorocytidine + H2O + H+ <-> Doxifluridine + NH3 in the cytosol. 5'-deoxy-5-fluorocytidine aminohydrolase (EC 3.5.4.5), encoded by cdf:CD630_24380.
- 6-Methylmercaptopurine + PRPP <-> 6-Methylthioinosine-5'-monophosphate + PPi + H+ in the cytosol. 6-Methylthiopurine 5'-Monophosphate Ribonucleotide:Diphosphate Phospho-D-Ribosyltransferase (EC 2.4.2.8), encoded by cdf:CD630_32310 or cdf:CD630_26910.
- Mercaptopurine + PRPP <-> 6-Thioinosine 5'-monophosphate + PPi + H+ in the cytosol. 6-Thioinosine 5'-Monophosphate:Diphosphate Phospho-D-Ribosyltransferase (EC 2.4.2.8), encoded by cdf:CD630_32310 or cdf:CD630_26910.
- 6-Thioinosine 5'-monophosphate + H2O + NAD <-> 6-Thioxanthine 5'-monophosphate + NADH + H+ in the cytosol. 6-thioinosine 5'-monophosphate:NAD+ oxidoreductase (EC 1.1.1.205), encoded by mka:MK1600 or cdf:CD630_23350 or nir:NSED_00660 or mfs:MFS40622_0148 or mru:mru_1208.
- H2O + ATP + L-Glutamine + 6-Thioxanthine 5'-monophosphate <-> 6-Thioguanosine monophosphate + PPi + AMP + L-Glutamate + 3 H+ in the cytosol. 6-Thioxanthine 5'-Monophosphate:L-Glutamine Amido-Ligase (Amp-Forming) (EC 6.3.5.2), encoded by cdf:CD630_01980.
- Thioguanine + PRPP <-> 6-Thioguanosine monophosphate + PPi + H+ in the cytosol. 6-Thioguanosine Monophosphate:Diphosphate Phospho-D-Ribosyltransferase (EC 2.4.2.8), encoded by cdf:CD630_32310 or cdf:CD630_26910.
- 5-Fluorodihydrouracil + H2O <-> 2-Fluoro-3-ureidopropionic acid + H+ in the cytosol. 5,6-dihydro-5-fluorouracil amidohydrolase (EC 3.5.2.2), encoded by cdf:CD630_20830 or cdf:CD630_31780.
- 5-FU + Ribose 1-phosphate -> 5-Fluorouridine + Phosphate in the cytosol. 5-fluorouridine:phosphate alpha-D-ribosyltransferase (EC 2.4.2.3), encoded by spoa:EQM13_03920.
- 5-Fluorouridine + ATP <-> 5-Fluorouridine monophosphate + ADP + H+ in the cytosol. ATP:5-fluorouridine 5'-phosphotransferase (EC 2.7.1.48), encoded by cdf:CD630_05570 or ial:IALB_0134.